A KEGG organism pathway
Organism: Streptococcus salivarius HSISS4 (Prokaryotes > Bacteria > Bacilli > Streptococcus)
The steps and any description are KEGG's general ones. This genome's genes are matched to them by orthology.

[Reaction sequence 1]
Step 1: Acetyl-CoA <=> Acetyl phosphate. Acetyl-CoA + Orthophosphate <=> CoA + Acetyl phosphate (R00230, EC 2.3.1.8). Catalysed by phosphate acetyltransferase: eutD (HSISS4_01367).
Step 2: Acetyl phosphate <=> Acetate. ATP + Acetate <=> ADP + Acetyl phosphate (R00315, EC 2.7.2.1). Catalysed by acetate kinase: ackA (HSISS4_01759).

[Reaction sequence 2 (genes listed for only part of it)]
Step 1: CO2 + D-Ribulose 1,5-bisphosphate <=> 3-Phospho-D-glycerate. Reaction R00024. No gene is listed for this step.
Step 2: 3-Phospho-D-glycerate <=> 3-Phospho-D-glyceroyl phosphate. ATP + 3-Phospho-D-glycerate <=> ADP + 3-Phospho-D-glyceroyl phosphate (R01512, EC 2.7.2.3). Catalysed by phosphoglycerate kinase: pgk (HSISS4_01686).
Step 3: 3-Phospho-D-glyceroyl phosphate <=> D-Glyceraldehyde 3-phosphate. D-Glyceraldehyde 3-phosphate + Orthophosphate + NAD+ <=> 3-Phospho-D-glyceroyl phosphate + NADH + H+ (R01061, EC 1.2.1.12). Catalysed by glyceraldehyde 3-phosphate dehydrogenase (phosphorylating): gapA1 (HSISS4_01688).
Step 4: D-Glyceraldehyde 3-phosphate <=> Glycerone phosphate (R01015, EC 5.3.1.1). Catalysed by triosephosphate isomerase (TIM): tpiA (HSISS4_00409).
Step 5: D-Glyceraldehyde 3-phosphate + Glycerone phosphate <=> D-Fructose 1,6-bisphosphate. D-Fructose 1,6-bisphosphate <=> Glycerone phosphate + D-Glyceraldehyde 3-phosphate (R01068, EC 4.1.2.13). Catalysed by fructose-bisphosphate aldolase, class II: fba (HSISS4_01793).
Step 6: D-Fructose 1,6-bisphosphate <=> D-Fructose 6-phosphate. Reaction R00762. No gene is listed for this step.
Step 7: D-Fructose 6-phosphate + D-Glyceraldehyde 3-phosphate <=> D-Erythrose 4-phosphate + D-Xylulose 5-phosphate (R01067, EC 2.2.1.1). Catalysed by transketolase: tkt (HSISS4_00410).
Step 8: D-Erythrose 4-phosphate + Glycerone phosphate <=> Sedoheptulose 1,7-bisphosphate. Sedoheptulose 1,7-bisphosphate <=> Glycerone phosphate + D-Erythrose 4-phosphate (R01829, EC 4.1.2.13). Catalysed by fructose-bisphosphate aldolase, class II: fba.
Step 9: From the product of step 7: D-Erythrose 4-phosphate + D-Fructose 6-phosphate <=> Sedoheptulose 7-phosphate + D-Glyceraldehyde 3-phosphate. Reaction R08575. No gene is listed for this step.
Step 10: From the product of step 8: Sedoheptulose 1,7-bisphosphate <=> Sedoheptulose 7-phosphate. Reaction R01845. No gene is listed for this step.
Step 11: Sedoheptulose 7-phosphate + D-Glyceraldehyde 3-phosphate <=> D-Ribose 5-phosphate + D-Xylulose 5-phosphate (R01641, EC 2.2.1.1). Catalysed by transketolase: tkt.
Step 12: D-Ribose 5-phosphate <=> D-Ribulose 5-phosphate (R01056, EC 5.3.1.6). Catalysed by ribose 5-phosphate isomerase A: rpiA (HSISS4_00871).
Step 13: From the product of step 11: D-Xylulose 5-phosphate <=> D-Ribulose 5-phosphate. D-Ribulose 5-phosphate <=> D-Xylulose 5-phosphate (R01529, EC 5.1.3.1). Catalysed by ribulose-phosphate 3-epimerase: rpe (HSISS4_01696).
Step 14: D-Ribulose 5-phosphate <=> D-Ribulose 1,5-bisphosphate. Reaction R01523. No gene is listed for this step.

[Reaction sequence 3 (genes listed for only part of it)]
Step 1: beta-D-Glucose 6-phosphate <=> D-Glucono-1,5-lactone 6-phosphate. Reaction R02736 or R10907. No gene is listed for this step.
Step 2: D-Glucono-1,5-lactone 6-phosphate <=> 6-Phospho-D-gluconate. Reaction R02035. No gene is listed for this step.
Step 3: 6-Phospho-D-gluconate <=> D-Ribulose 5-phosphate. Reaction R01528 or R10221. No gene is listed for this step.
Step 4: D-Ribulose 5-phosphate <=> D-Xylulose 5-phosphate. Reaction R01529 (rpe), as in step 13 of reaction sequence 2.
Step 5: From the product of step 3: D-Ribulose 5-phosphate <=> D-Ribose 5-phosphate. Reaction R01056 (rpiA), as in step 12 of reaction sequence 2.
Step 6: D-Ribose 5-phosphate + D-Xylulose 5-phosphate <=> Sedoheptulose 7-phosphate + D-Glyceraldehyde 3-phosphate. Reaction R01641 (tkt), as in step 11 of reaction sequence 2.
Step 7: Sedoheptulose 7-phosphate + D-Glyceraldehyde 3-phosphate <=> D-Erythrose 4-phosphate + D-Fructose 6-phosphate. Reaction R08575. No gene is listed for this step.
Step 8: D-Erythrose 4-phosphate + D-Xylulose 5-phosphate <=> D-Fructose 6-phosphate + D-Glyceraldehyde 3-phosphate. Reaction R01067 (tkt), as in step 7 of reaction sequence 2.
Step 9: D-Fructose 6-phosphate <=> alpha-D-Glucose 6-phosphate. alpha-D-Glucose 6-phosphate <=> D-Fructose 6-phosphate (R13199, EC 5.3.1.9). Catalysed by glucose-6-phosphate isomerase: pgi (HSISS4_00144).
Step 10: alpha-D-Glucose 6-phosphate <=> beta-D-Glucose 6-phosphate (R02739, EC 5.3.1.9). Catalysed by glucose-6-phosphate isomerase: pgi.

[Further reactions]
* Acetyl-CoA <=> Malonyl-CoA. ATP + Acetyl-CoA + HCO3- <=> ADP + Orthophosphate + Malonyl-CoA (R00742, EC 6.4.1.2). Catalysed by acetyl-CoA carboxylase, biotin carboxylase subunit: accC (HSISS4_00317); acetyl-CoA carboxylase carboxyl transferase subunit alpha: accA (HSISS4_00319); acetyl-CoA carboxylase carboxyl transferase subunit beta: accD (HSISS4_00318); acetyl-CoA carboxylase biotin carboxyl carrier protein: accB (HSISS4_00314).
* Catechol <=> 2-Hydroxymuconate semialdehyde. Catechol + Oxygen <=> 2-Hydroxymuconate semialdehyde (R00816, EC 1.13.11.2). Catalysed by catechol 2,3-dioxygenase: HSISS4_01223.
* 2-Hydroxymuconate <=> gamma-Oxalocrotonate (R03966, EC 5.3.2.6). Catalysed by 4-oxalocrotonate tautomerase: xylH (HSISS4_00866).
* Acetaldehyde <=> Acetyl-CoA. Acetaldehyde + CoA + NAD+ <=> Acetyl-CoA + NADH + H+ (R00228, EC 1.2.1.10). Catalysed by acetaldehyde dehydrogenase / alcohol dehydrogenase: HSISS4_01783.
* 4-Methylcatechol <=> 2-Hydroxy-5-methyl-cis,cis-muconic semialdehyde. 4-Methylcatechol + Oxygen <=> 2-Hydroxy-5-methyl-cis,cis-muconic semialdehyde (R05295, EC 1.13.11.2). Catalysed by catechol 2,3-dioxygenase: HSISS4_01223.
* 2-Hydroxy-5-methyl-cis,cis-muconate <=> 2-Oxo-5-methyl-cis-muconate (R05389, EC 5.3.2.6). Catalysed by 4-oxalocrotonate tautomerase: xylH.
* Phosphoenolpyruvate <=> Oxaloacetate. Orthophosphate + Oxaloacetate <=> H2O + Phosphoenolpyruvate + CO2 (R00345, EC 4.1.1.31). Catalysed by phosphoenolpyruvate carboxylase: ppc (HSISS4_00672).
* 2-Oxoglutarate <=> Isocitrate. Isocitrate + NADP+ <=> 2-Oxoglutarate + CO2 + NADPH + H+ (R00267, EC 1.1.1.42). Catalysed by isocitrate dehydrogenase: icd (HSISS4_00699).
* Isocitrate <=> cis-Aconitate. Isocitrate <=> cis-Aconitate + H2O (R01900, EC 4.2.1.3). Catalysed by aconitate hydratase A / 2-methylisocitrate dehydratase: citB (HSISS4_00697).
* cis-Aconitate <=> Citrate. Citrate <=> cis-Aconitate + H2O (R01325, EC 4.2.1.3). Catalysed by aconitate hydratase A / 2-methylisocitrate dehydratase: citB.
* Oxaloacetate + Acetyl-CoA <=> Citrate. Citrate + CoA <=> Acetyl-CoA + H2O + Oxaloacetate (R00351, EC 2.3.3.5). Catalysed by 2-methylcitrate synthase: gltA (HSISS4_00698).
* Isocitrate <=> Oxalosuccinate. Isocitrate + NADP+ <=> Oxalosuccinate + NADPH + H+ (R01899, EC 1.1.1.42). Catalysed by isocitrate dehydrogenase: icd.
* Oxalosuccinate <=> 2-Oxoglutarate. Oxalosuccinate <=> 2-Oxoglutarate + CO2 (R00268, EC 1.1.1.42). Catalysed by isocitrate dehydrogenase: icd.
* 2-Oxoglutarate <=> L-Glutamate. L-Glutamate + NADP+ + H2O <=> 2-Oxoglutarate + Ammonia + NADPH + H+ (R00248, EC 1.4.1.4). Catalysed by glutamate dehydrogenase (NADP+): gdhA (HSISS4_00344).
* Glycine <=> L-Serine. 5,10-Methylenetetrahydrofolate + Glycine + H2O <=> Tetrahydrofolate + L-Serine (R00945, EC 2.1.2.1). Catalysed by glycine hydroxymethyltransferase: glyA (HSISS4_01120).
* D-Glycerate <=> 2-Phospho-D-glycerate. D-Glycerate + ATP <=> 2-Phospho-D-glycerate + ADP (R08572, EC 2.7.1.165). Catalysed by glycerate 2-kinase: grk (HSISS4_00549).
* 2-Phospho-D-glycerate <=> Phosphoenolpyruvate. 2-Phospho-D-glycerate <=> Phosphoenolpyruvate + H2O (R00658, EC 4.2.1.11). Catalysed by enolase 1/2/3: eno (HSISS4_00551).
* Formate + Tetrahydrofolate <=> 10-Formyltetrahydrofolate. Tetrahydrofolate + Formate + ATP <=> ADP + Orthophosphate + 10-Formyltetrahydrofolate (R00943, EC 6.3.4.3). Catalysed by formate--tetrahydrofolate ligase: fhs (HSISS4_01098).
* 10-Formyltetrahydrofolate <=> 5,10-Methenyltetrahydrofolate. 5,10-Methenyltetrahydrofolate + H2O <=> 10-Formyltetrahydrofolate + H+ (R01655, EC 3.5.4.9). Catalysed by methylenetetrahydrofolate dehydrogenase (NADP+) / methenyltetrahydrofolate cyclohydrolase: folD (HSISS4_00530).
* 5,10-Methenyltetrahydrofolate <=> 5,10-Methylenetetrahydrofolate. 5,10-Methylenetetrahydrofolate + NADP+ <=> 5,10-Methenyltetrahydrofolate + NADPH (R01220, EC 1.5.1.5). Catalysed by methylenetetrahydrofolate dehydrogenase (NADP+) / methenyltetrahydrofolate cyclohydrolase: folD.
* 5,10-Methylenetetrahydrofolate <=> 5-Methyltetrahydrofolate. 5-Methyltetrahydrofolate + NAD+ <=> 5,10-Methylenetetrahydrofolate + NADH + H+ (R07168, EC 1.5.1.54). Catalysed by methylenetetrahydrofolate reductase (NADH): metF (HSISS4_01103).
* L-Aspartate <=> 4-Phospho-L-aspartate. ATP + L-Aspartate <=> ADP + 4-Phospho-L-aspartate (R00480, EC 2.7.2.4). Catalysed by aspartate kinase: lysC (HSISS4_00304).
* 4-Phospho-L-aspartate <=> L-Aspartate 4-semialdehyde. L-Aspartate 4-semialdehyde + Orthophosphate + NADP+ <=> 4-Phospho-L-aspartate + NADPH + H+ (R02291, EC 1.2.1.11). Catalysed by aspartate-semialdehyde dehydrogenase: asd (HSISS4_01153).
* D-Fructose 6-phosphate <=> D-Fructose 1,6-bisphosphate. ATP + D-Fructose 6-phosphate <=> ADP + D-Fructose 1,6-bisphosphate (R00756, EC 2.7.1.11). Catalysed by 6-phosphofructokinase 1: pfkA (HSISS4_00789).
* 2-Oxo-2,3-dihydrofuran-5-acetate <=> 3-Oxoadipate. 2-Oxo-2,3-dihydrofuran-5-acetate + H2O <=> 3-Oxoadipate (R02991, EC 3.1.1.24). Catalysed by 3-oxoadipate enol-lactonase: HSISS4_00468.
* (Z)-But-2-ene-1,2,3-tricarboxylate <=> (2S,3R)-3-Hydroxybutane-1,2,3-tricarboxylate. (2S,3R)-3-Hydroxybutane-1,2,3-tricarboxylate <=> (Z)-But-2-ene-1,2,3-tricarboxylate + H2O (R04425, EC 4.2.1.99). Catalysed by aconitate hydratase A / 2-methylisocitrate dehydratase: citB.
* Pyruvate <=> Phosphoenolpyruvate. ATP + Pyruvate <=> ADP + Phosphoenolpyruvate (R00200, EC 2.7.1.40). Catalysed by pyruvate kinase: pyk (HSISS4_00790).
* Pyruvate <=> Acetyl-CoA. Pyruvate + CoA + NAD+ <=> Acetyl-CoA + CO2 + NADH + H+ (R00209, EC 1.2.1.104). Catalysed by pyruvate dehydrogenase E1 component subunit alpha: acoA2 (HSISS4_00911); pyruvate dehydrogenase E1 component subunit beta: acoB2 (HSISS4_00912); dihydrolipoyl dehydrogenase: acoL1 (HSISS4_00600), acoL2 (HSISS4_00914); pyruvate dehydrogenase E2 component (dihydrolipoyllysine-residue acetyltransferase): acoC1 (HSISS4_00603), acoC2 (HSISS4_00913).
* Pyruvate <=> Acetyl-CoA. Acetyl-CoA + Formate <=> CoA + Pyruvate (R00212, EC 2.3.1.54). Catalysed by formate C-acetyltransferase: pfl (HSISS4_01571).
* 2-Oxoglutarate <=> Succinyl-CoA. 2-Oxoglutarate + CoA + NAD+ <=> Succinyl-CoA + CO2 + NADH + H+ (R08549, EC 1.2.1.105). Catalysed by dihydrolipoyl dehydrogenase: acoL1, acoL2.
* 3-Phospho-D-glycerate <=> 3-Phosphonooxypyruvate. 3-Phospho-D-glycerate + NAD+ <=> 3-Phosphonooxypyruvate + NADH + H+ (R01513, EC 1.1.1.95). Catalysed by D-3-phosphoglycerate dehydrogenase / 2-oxoglutarate reductase: serA (HSISS4_01425).
* D-Glyceraldehyde 3-phosphate <=> 3-Phospho-D-glycerate. D-Glyceraldehyde 3-phosphate + NADP+ + H2O <=> 3-Phospho-D-glycerate + NADPH + H+ (R01058, EC 1.2.1.9). Catalysed by glyceraldehyde-3-phosphate dehydrogenase (NADP+): gapN (HSISS4_00702).
* D-Ribose 5-phosphate <=> 5-Phospho-alpha-D-ribose 1-diphosphate. ATP + D-Ribose 5-phosphate <=> AMP + 5-Phospho-alpha-D-ribose 1-diphosphate (R01049, EC 2.7.6.1). Catalysed by ribose-phosphate pyrophosphokinase: prsA1 (HSISS4_00017), prsA2 (HSISS4_01372).
* L-Serine <=> O-Acetyl-L-serine. L-Serine + Acetyl-CoA <=> O-Acetyl-L-serine + CoA (R00586, EC 2.3.1.30). Catalysed by serine O-acetyltransferase: cysE1 (HSISS4_00066).
* Hydrogen sulfide + O-Acetyl-L-serine <=> Acetate + L-Cysteine. O-Acetyl-L-serine + Hydrogen sulfide <=> L-Cysteine + Acetate (R00897, EC 2.5.1.47). Catalysed by cysteine synthase: cysM1 (HSISS4_00293).
* L-Serine <=> 5,10-Methylenetetrahydromethanopterin. L-Serine + 5,6,7,8-Tetrahydromethanopterin <=> 5,10-Methylenetetrahydromethanopterin + Glycine + H2O (R09099, EC 2.1.2.1). Catalysed by glycine hydroxymethyltransferase: glyA.
* 2-Phospho-D-glycerate <=> 3-Phospho-D-glycerate (R01518, EC 5.4.2.11). Catalysed by 2,3-bisphosphoglycerate-dependent phosphoglycerate mutase: gpmA (HSISS4_00783); 2,3-bisphosphoglycerate-dependent phosphoglycerate mutase: HSISS4_00897.
* alpha-D-Glucose 6-phosphate <=> beta-D-Fructose 6-phosphate (R02740, EC 5.3.1.9). Catalysed by glucose-6-phosphate isomerase: pgi.
* 2,3-Dihydroxytoluene <=> 2-Hydroxy-6-keto-2,4-heptadienoate. 2,3-Dihydroxytoluene + Oxygen <=> 2-Hydroxy-6-keto-2,4-heptadienoate (R04089, EC 1.13.11.2). Catalysed by catechol 2,3-dioxygenase: HSISS4_01223.
* L-Aspartate 4-semialdehyde <=> (2S,4S)-4-Hydroxy-2,3,4,5-tetrahydrodipicolinate. L-Aspartate 4-semialdehyde + Pyruvate <=> (2S,4S)-4-Hydroxy-2,3,4,5-tetrahydrodipicolinate + H2O (R10147, EC 4.3.3.7). Catalysed by 4-hydroxy-tetrahydrodipicolinate synthase: dapA (HSISS4_01152).
* Urea <=> HCO3- + Ammonia. Urea + 2 H2O <=> HCO3- + 2 Ammonia (R13420, EC 3.5.1.5). Catalysed by urease subunit alpha: ureC (HSISS4_00224); urease subunit beta: ureB (HSISS4_00223); urease subunit gamma: ureA (HSISS4_00222).
* Ammonia <=> L-Glutamine. ATP + L-Glutamate + Ammonia <=> ADP + Orthophosphate + L-Glutamine (R00253, EC 6.3.1.2). Catalysed by glutamine synthetase: gnlA (HSISS4_01683).
* Acrylic acid <=> Acrylamide. Acrylic acid + Ammonia <=> Acrylamide + H2O (R05551, EC 3.5.1.4). Catalysed by amidase: HSISS4_00959.
* O-Succinyl-L-homoserine + Hydrogen sulfide <=> L-Homocysteine + Succinate (R01288, EC 2.5.1.48). Catalysed by cystathionine gamma-synthase: metB1 (HSISS4_00279).
* Thiosulfate <=> Sulfite. Thiosulfate + Cyanide ion <=> Sulfite + Thiocyanate (R01931, EC 2.8.1.1). Catalysed by thiosulfate sulfurtransferase: HSISS4_01031.
* D-Glucose 1-phosphate <=> UDP-glucose. UTP + D-Glucose 1-phosphate <=> Diphosphate + UDP-glucose (R00289, EC 2.7.7.9). Catalysed by UTP--glucose-1-phosphate uridylyltransferase: galU (HSISS4_01735).
* O-Phospho-L-serine <=> L-Serine. O-Phospho-L-serine + H2O <=> L-Serine + Orthophosphate (R00582, EC 3.1.3.3). Catalysed by phosphoserine phosphatase: serB (HSISS4_01417).
* Ethanol <=> Acetaldehyde. Ethanol + NAD+ <=> Acetaldehyde + NADH + H+ (R00754, EC 1.1.1.1). Catalysed by acetaldehyde dehydrogenase / alcohol dehydrogenase: HSISS4_01783; alcohol dehydrogenase, propanol-preferring: HSISS4_01053.
* D-Fructose 1-phosphate <=> Glycerone phosphate. D-Fructose 1-phosphate <=> Glycerone phosphate + D-Glyceraldehyde (R02568, EC 4.1.2.13). Catalysed by fructose-bisphosphate aldolase, class II: fba.
* alpha-D-Glucose <=> beta-D-Glucose (R01602, EC 5.1.3.3). Catalysed by aldose 1-epimerase: galM (HSISS4_01239).
* beta-D-Glucose <=> beta-D-Glucose 6-phosphate. ATP + beta-D-Glucose <=> ADP + beta-D-Glucose 6-phosphate (R01600, EC 2.7.1.2). Catalysed by glucokinase: glcK (HSISS4_00680).
* alpha-D-Glucose <=> alpha-D-Glucose 6-phosphate. ATP + alpha-D-Glucose <=> ADP + alpha-D-Glucose 6-phosphate (R01786, EC 2.7.1.2). Catalysed by glucokinase: glcK.
* D-Glucose 1-phosphate <=> alpha-D-Glucose 6-phosphate (R00959, EC 5.4.2.2). Catalysed by phosphoglucomutase: pgmA (HSISS4_01102).
* Butanal <=> Butanoyl-CoA. Butanal + CoA + NAD+ <=> Butanoyl-CoA + NADH + H+ (R01172, EC 1.2.1.10). Catalysed by acetaldehyde dehydrogenase / alcohol dehydrogenase: HSISS4_01783.
* Benzoyl phosphate <=> Benzoate. Benzoyl phosphate + H2O <=> Benzoate + Orthophosphate (R01421, EC 3.6.1.7). Catalysed by acylphosphatase: acyP (HSISS4_00195).
* L-Homoserine <=> O-Phospho-L-homoserine. ATP + L-Homoserine <=> ADP + O-Phospho-L-homoserine (R01771, EC 2.7.1.39). Catalysed by homoserine kinase: thrB (HSISS4_00390).
* O-Phospho-L-homoserine <=> L-Threonine. O-Phospho-L-homoserine + H2O <=> L-Threonine + Orthophosphate (R01466, EC 4.2.3.1). Catalysed by threonine synthase: thrC (HSISS4_01780).
* L-Homoserine <=> L-Aspartate 4-semialdehyde. L-Homoserine + NAD+ <=> L-Aspartate 4-semialdehyde + NADH + H+ (R01773, EC 1.1.1.3). Catalysed by homoserine dehydrogenase: hom (HSISS4_00389).
* L-Homoserine <=> L-Aspartate 4-semialdehyde. L-Homoserine + NADP+ <=> L-Aspartate 4-semialdehyde + NADPH + H+ (R01775, EC 1.1.1.3). Catalysed by homoserine dehydrogenase: hom.
* L-Homoserine <=> O-Succinyl-L-homoserine. Succinyl-CoA + L-Homoserine <=> CoA + O-Succinyl-L-homoserine (R01777, EC 2.3.1.46). Catalysed by homoserine O-succinyltransferase/O-acetyltransferase: metA (HSISS4_00767).
* (S)-Lactate <=> Pyruvate. (S)-Lactate + NAD+ <=> Pyruvate + NADH + H+ (R00703, EC 1.1.1.27). Catalysed by L-lactate dehydrogenase: hdhL (HSISS4_00561), ldh (HSISS4_01135).
* (S)-Lactate <=> (S)-Malate. (S)-Malate <=> (S)-Lactate + CO2 (R11074, EC 4.1.1.101). Catalysed by malolactic enzyme: HSISS4_01291.
* N-Succinyl-LL-2,6-diaminoheptanedioate <=> LL-2,6-Diaminoheptanedioate. N-Succinyl-LL-2,6-diaminoheptanedioate + H2O <=> Succinate + LL-2,6-Diaminoheptanedioate (R02734, EC 3.5.1.18). Catalysed by succinyl-diaminopimelate desuccinylase: HSISS4_00234.
* meso-2,6-Diaminoheptanedioate <=> L-Lysine. meso-2,6-Diaminoheptanedioate <=> L-Lysine + CO2 (R00451, EC 4.1.1.20). Catalysed by diaminopimelate decarboxylase: lysA (HSISS4_00200).
* D-Fructose <=> D-Fructose 1-phosphate. Protein N(pi)-phospho-L-histidine + D-Fructose <=> Protein histidine + D-Fructose 1-phosphate (R03232, EC 2.7.1.202). Catalysed by fructose PTS system EIIBC or EIIC component: HSISS4_00324.
* O-Phospho-L-serine <=> 3-Phosphonooxypyruvate. O-Phospho-L-serine + 2-Oxoglutarate <=> 3-Phosphonooxypyruvate + L-Glutamate (R04173, EC 2.6.1.52). Catalysed by phosphoserine aminotransferase: serC (HSISS4_01427).
* 2,3,4,5-Tetrahydrodipicolinate <=> (2S,4S)-4-Hydroxy-2,3,4,5-tetrahydrodipicolinate. 2,3,4,5-Tetrahydrodipicolinate + NAD+ + H2O <=> (2S,4S)-4-Hydroxy-2,3,4,5-tetrahydrodipicolinate + NADH + H+ (R04198, EC 1.17.1.8). Catalysed by 4-hydroxy-tetrahydrodipicolinate reductase: dapB (HSISS4_00338).
* 2,3,4,5-Tetrahydrodipicolinate <=> (2S,4S)-4-Hydroxy-2,3,4,5-tetrahydrodipicolinate. 2,3,4,5-Tetrahydrodipicolinate + NADP+ + H2O <=> (2S,4S)-4-Hydroxy-2,3,4,5-tetrahydrodipicolinate + NADPH + H+ (R04199, EC 1.17.1.8). Catalysed by 4-hydroxy-tetrahydrodipicolinate reductase: dapB.
* 2,3,4,5-Tetrahydrodipicolinate <=> N-Succinyl-2-L-amino-6-oxoheptanedioate. Succinyl-CoA + 2,3,4,5-Tetrahydrodipicolinate + H2O <=> CoA + N-Succinyl-2-L-amino-6-oxoheptanedioate (R04365, EC 2.3.1.117). Catalysed by 2,3,4,5-tetrahydropyridine-2,6-dicarboxylate N-succinyltransferase: dapD2 (HSISS4_01739).
* N-Succinyl-LL-2,6-diaminoheptanedioate <=> N-Succinyl-2-L-amino-6-oxoheptanedioate. N-Succinyl-LL-2,6-diaminoheptanedioate + 2-Oxoglutarate <=> N-Succinyl-2-L-amino-6-oxoheptanedioate + L-Glutamate (R04475, EC 2.6.1.17). Catalysed by acetylornithine/N-succinyldiaminopimelate aminotransferase: argD (HSISS4_00387).
* 3-Sulfocatechol <=> 2-Hydroxymuconate. 3-Sulfocatechol + Oxygen + H2O <=> 2-Hydroxymuconate + Sulfite (R07795, EC 1.13.11.2). Catalysed by catechol 2,3-dioxygenase: HSISS4_01223.
* trans-3-Chloro-2-propene-1-ol <=> trans-3-Chloroallyl aldehyde. trans-3-Chloro-2-propene-1-ol + NAD+ <=> trans-3-Chloroallyl aldehyde + NADH + H+ (R05233, EC 1.1.1.1). Catalysed by acetaldehyde dehydrogenase / alcohol dehydrogenase: HSISS4_01783; alcohol dehydrogenase, propanol-preferring: HSISS4_01053.
* cis-3-Chloro-2-propene-1-ol <=> cis-3-Chloroallyl aldehyde. cis-3-Chloro-2-propene-1-ol + NAD+ <=> cis-3-Chloroallyl aldehyde + NADH + H+ (R05234, EC 1.1.1.1). Catalysed by acetaldehyde dehydrogenase / alcohol dehydrogenase: HSISS4_01783; alcohol dehydrogenase, propanol-preferring: HSISS4_01053.
* 3-Vinylcatechol <=> 2-Hydroxy-6-oxoocta-2,4,7-trienoate. 3-Vinylcatechol + Oxygen <=> 2-Hydroxy-6-oxoocta-2,4,7-trienoate (R05404, EC 1.13.11.2). Catalysed by catechol 2,3-dioxygenase: HSISS4_01223.
* 4-Chlorocatechol <=> 5-Chloro-2-hydroxymuconic semialdehyde. 4-Chlorocatechol + Oxygen <=> 5-Chloro-2-hydroxymuconic semialdehyde (R05406, EC 1.13.11.2). Catalysed by catechol 2,3-dioxygenase: HSISS4_01223.
* 1-Hydroxymethylnaphthalene <=> 1-Naphthaldehyde. 1-Hydroxymethylnaphthalene + NAD+ <=> 1-Naphthaldehyde + NADH + H+ (R06917, EC 1.1.1.1). Catalysed by acetaldehyde dehydrogenase / alcohol dehydrogenase: HSISS4_01783; alcohol dehydrogenase, propanol-preferring: HSISS4_01053.
* (2-Naphthyl)methanol <=> 2-Naphthaldehyde. (2-Naphthyl)methanol + NAD+ <=> 2-Naphthaldehyde + NADH + H+ (R06927, EC 1.1.1.1). Catalysed by acetaldehyde dehydrogenase / alcohol dehydrogenase: HSISS4_01783; alcohol dehydrogenase, propanol-preferring: HSISS4_01053.
* 2-Phenylacetamide <=> Phenylacetic acid. 2-Phenylacetamide + H2O <=> Phenylacetic acid + Ammonia (R02540, EC 3.5.1.4). Catalysed by amidase: HSISS4_00959.
* Benzamide <=> Benzoate. Benzamide + H2O <=> Benzoate + Ammonia (R05590, EC 3.5.1.4). Catalysed by amidase: HSISS4_00959.
* scyllo-Inositol <=> 2,4,6/3,5-Pentahydroxycyclohexanone. scyllo-Inositol + NADP+ <=> 2,4,6/3,5-Pentahydroxycyclohexanone + NADPH + H+ (R09954, EC 1.1.1.-). Catalysed by scyllo-inositol 2-dehydrogenase (NADP+): HSISS4_00518.

The pathway described above: Microbial metabolism in diverse environments - Streptococcus salivarius HSISS4
KEGG pathway ssah01120
Class: Pathway map

[Modules complete in this genome]
* Phosphate acetyltransferase-acetate kinase pathway, acetyl-CoA => acetate (M00579)
